AGORA2 Romboutsia nov ERR1022465: Glycine, serine, alanine, and threonine metabolism
Organism: Romboutsia nov ERR1022465
10 reactions and 10 genes.

reaction | equation | compartment | EC | gene rule | PMID
aspartate-semialdehyde dehydrogenase | L-Aspartate 4-semialdehyde + NADP+ + phosphate <-> 4-Phospho-L-aspartate + H+ + NADPH | cytosol | 1.2.1.11 | ERR1022465.contigs.RAST.CDS.1252 | -
aspartate kinase | L-aspartate + ATP <-> 4-Phospho-L-aspartate + ADP | cytosol | 2.7.2.4 | ERR1022465.contigs.RAST.CDS.1206 | -
glycine cleavage complex | S-Aminomethyldihydrolipoylprotein + 5,6,7,8-Tetrahydrofolate -> Dihydrolipolprotein + 5,10-Methylenetetrahydrofolate + Ammonium | cytosol | 2.1.2.10 | unknown gene and ERR1022465.contigs.RAST.CDS.1876 | -
glycine-cleavage complex | Dihydrolipolprotein + NAD+ -> H+ + Lipoylprotein + NADH | cytosol | 1.8.1.4 | ERR1022465.contigs.RAST.CDS.1882 or (ERR1022465.contigs.RAST.CDS.1876 and unknown genes and ERR1022465.contigs.RAST.CDS.1876) | -
Glycine Hydroxymethyltransferase, Reversible | L-serine + 5,6,7,8-Tetrahydrofolate <-> Glycine + H2O + 5,10-Methylenetetrahydrofolate | cytosol | 2.1.2.1 | ERR1022465.contigs.RAST.CDS.1801 | -
glycine C-acetyltransferase | Acetyl-CoA + Glycine <-> L-2-amino-3-oxobutanoic acid + CoA | cytosol | 2.3.1.29 | ERR1022465.contigs.RAST.CDS.1485 | -
Phosphoserine Phosphatase (L-Serine) | H2O + O-Phospho-L-serine -> phosphate + L-serine | cytosol | 3.1.3.3 | ERR1022465.contigs.RAST.CDS.672 | -
d_Serine deaminase | D-serine -> Ammonium + Pyruvate | cytosol | 4.3.1.18 | ERR1022465.contigs.RAST.CDS.2746 | -
L-threonine dehydrogenase | NAD+ + L-threonine -> L-2-amino-3-oxobutanoic acid + H+ + NADH | cytosol | 1.1.1.103 | ERR1022465.contigs.RAST.CDS.1484 | -
L-Threonine Deaminase | L-threonine -> 2-Oxobutanoate + Ammonium | cytosol | 4.3.1.19 | ERR1022465.contigs.RAST.CDS.1714 | -